# Dioxin degradation - Pseudonocardia sp. HH130630-07
KEGG pathway phh00621
Organism: Pseudonocardia sp. HH130630-07 (Prokaryotes > Bacteria > Actinomycetota > Pseudonocardia)
Genes are placed on KEGG's reference pathway by orthology. The organism may not use every step.
Only part of this genome's gene assignments is listed here.
Class: Metabolism > Xenobiotics biodegradation and metabolism

## Reactions
  2-Hydroxy-2,4-pentadienoate => 4-Hydroxy-2-oxopentanoate. 2-Hydroxy-2,4-pentadienoate + H2O <=> 4-Hydroxy-2-oxopentanoate (R02601, EC 4.2.1.80). Catalysed by 2-keto-4-pentenoate hydratase: AFB00_08320.
  2-Hydroxymuconate <=> gamma-Oxalocrotonate (R03966, EC 5.3.2.6). Catalysed by 4-oxalocrotonate tautomerase: AFB00_02490.
